A KEGG organism pathway
Organism: Acetobacter pasteurianus IFO 3283-12 (Prokaryotes > Bacteria > Alphaproteobacteria > Acetobacter)
Derived from the reference map by orthology, which does not show that the pathway is active here.
Only part of this genome's gene assignments is listed here.

[Reaction sequence 1]
(1) Phosphatidylethanolamine => Phosphatidyl-N-methylethanolamine. S-Adenosyl-L-methionine + Phosphatidylethanolamine <=> S-Adenosyl-L-homocysteine + Phosphatidyl-N-methylethanolamine (R02056, EC 2.1.1.17). Catalysed by phosphatidylethanolamine/phosphatidyl-N-methylethanolamine N-methyltransferase: APA12_16840.
(2) Phosphatidyl-N-methylethanolamine => Phosphatidyl-N-dimethylethanolamine. S-Adenosyl-L-methionine + Phosphatidyl-N-methylethanolamine <=> S-Adenosyl-L-homocysteine + Phosphatidyl-N-dimethylethanolamine (R03424, EC 2.1.1.71). Catalysed by phosphatidylethanolamine/phosphatidyl-N-methylethanolamine N-methyltransferase: APA12_16840.
(3) Phosphatidyl-N-dimethylethanolamine => Phosphatidylcholine. S-Adenosyl-L-methionine + Phosphatidyl-N-dimethylethanolamine <=> S-Adenosyl-L-homocysteine + Phosphatidylcholine (R01320, EC 2.1.1.71). Catalysed by phosphatidylethanolamine/phosphatidyl-N-methylethanolamine N-methyltransferase: APA12_16840.

[Reaction sequence 2]
(1) Phosphatidate => CDP-diacylglycerol. CTP + Phosphatidate <=> Diphosphate + CDP-diacylglycerol (R01799, EC 2.7.7.41). Catalysed by phosphatidate cytidylyltransferase: APA12_06530.
(2) CDP-diacylglycerol => Phosphatidylserine. CDP-diacylglycerol + L-Serine <=> CMP + Phosphatidylserine (R01800, EC 2.7.8.8). Catalysed by CDP-diacylglycerol---serine O-phosphatidyltransferase: APA12_07820.
(3) Phosphatidylserine => Phosphatidylethanolamine. Phosphatidylserine <=> Phosphatidylethanolamine + CO2 (R02055, EC 4.1.1.65). Catalysed by phosphatidylserine decarboxylase: APA12_07830.

[Further reactions]
  Phosphatidylcholine => Choline phosphate + 1,2-Diacyl-sn-glycerol. Phosphatidylcholine + H2O <=> 1,2-Diacyl-sn-glycerol + Choline phosphate (R01312, EC 3.1.4.3). Catalysed by phospholipase C: APA12_15180.
  sn-Glycero-3-phosphocholine => sn-Glycerol 3-phosphate + Choline. sn-Glycero-3-phosphocholine + H2O <=> Choline + sn-Glycerol 3-phosphate (R01030, EC 3.1.4.46). Catalysed by glycerophosphoryl diester phosphodiesterase: APA12_40680.
  sn-Glycerol 3-phosphate <=> Glycerone phosphate. sn-Glycerol 3-phosphate + NAD+ <=> Glycerone phosphate + NADH + H+ (R00842, EC 1.1.1.94). Catalysed by glycerol-3-phosphate dehydrogenase (NAD(P)+): APA12_04490.
  1-Acyl-sn-glycerol 3-phosphate => Phosphatidate. Phosphatidate + CoA <=> 1-Acyl-sn-glycerol 3-phosphate + Acyl-CoA (R02241, EC 2.3.1.51). Catalysed by 1-acyl-sn-glycerol-3-phosphate acyltransferase: APA12_07720.
  sn-Glycerol 3-phosphate <=> Glycerone phosphate. sn-Glycerol 3-phosphate + NADP+ <=> Glycerone phosphate + NADPH + H+ (R00844, EC 1.1.1.94). Catalysed by glycerol-3-phosphate dehydrogenase (NAD(P)+): APA12_04490.
  sn-Glycerol 3-phosphate <=> Glycerone phosphate. sn-Glycerol 3-phosphate + FAD <=> Glycerone phosphate + FADH2 (R00848, EC 1.1.5.3). Catalysed by glycerol-3-phosphate dehydrogenase: APA12_12570.
  sn-Glycerol 3-phosphate => 1-Acyl-sn-glycerol 3-phosphate. Acyl phosphate + sn-Glycerol 3-phosphate <=> 1-Acyl-sn-glycerol 3-phosphate + Orthophosphate (R12241, EC 2.3.1.275). Catalysed by acyl phosphate:glycerol-3-phosphate acyltransferase: APA12_07590.
  Phosphatidylethanolamine => Ethanolamine phosphate + 1,2-Diacyl-sn-glycerol. Phosphatidylethanolamine + H2O <=> 1,2-Diacyl-sn-glycerol + Ethanolamine phosphate (R02052, EC 3.1.4.3). Catalysed by phospholipase C: APA12_15180.
  Ethanolamine <=> Acetaldehyde. Ethanolamine <=> Acetaldehyde + Ammonia (R00749, EC 4.3.1.7). Catalysed by ethanolamine ammonia-lyase large subunit: APA12_01370; ethanolamine ammonia-lyase small subunit: APA12_01380.
  sn-Glycero-3-phosphoethanolamine => Ethanolamine + sn-Glycerol 3-phosphate. sn-Glycero-3-phosphoethanolamine + H2O <=> Ethanolamine + sn-Glycerol 3-phosphate (R01470, EC 3.1.4.46). Catalysed by glycerophosphoryl diester phosphodiesterase: APA12_40680.
  CDP-diacylglycerol => Phosphatidylglycerophosphate. CDP-diacylglycerol + sn-Glycerol 3-phosphate <=> CMP + Phosphatidylglycerophosphate (R01801, EC 2.7.8.5). Catalysed by CDP-diacylglycerol---glycerol-3-phosphate 3-phosphatidyltransferase: APA12_10860.
  Phosphatidylglycerophosphate => Phosphatidylglycerol. Phosphatidylglycerophosphate + H2O <=> Phosphatidylglycerol + Orthophosphate (R02029, EC 3.1.3.27). Catalysed by phosphatidylglycerophosphatase A: APA12_12100.
  Phosphatidylglycerol => 1,2-Diacyl-sn-glycerol + 1,2-Diacyl-sn-glycerol. Phosphatidylglycerol + H2O <=> 1,2-Diacyl-sn-glycerol + sn-Glycerol 3-phosphate (R02027, EC 3.1.4.3). Catalysed by phospholipase C: APA12_15180.
  Phosphatidylglycerol => Cardiolipin. 2 Phosphatidylglycerol <=> Cardiolipin + Glycerol (R07390, EC 2.7.8.-). Catalysed by cardiolipin synthase A/B: APA12_11980.

The pathway described above: Glycerophospholipid metabolism - Acetobacter pasteurianus IFO 3283-12
KEGG pathway apg00564
Class: Metabolism > Lipid metabolism

[Modules complete in this genome]
  Phosphatidylcholine (PC) biosynthesis, PE => PC (M00091)
  Phosphatidylethanolamine (PE) biosynthesis, PA => PS => PE (M00093)
